Mada106 (Talon-Jost/SynCom): protein O-mannosylation II (mammals, core M1 and core M2)
Organism: an organism or community that the file does not name
3 reactions and 2 genes.

1. GDPmannose:dolichyl-phosphate O-beta-D-mannosyltransferase, EC 2.4.1.83
   GDP-mannose + Dolichyl phosphate ⇌ GDP + Dolichyl phosphate D-mannose  (cytosol)
   Genes: gnl_DSMZ_unitig_0_quiver_consensus_1597017_1596289

2. Dolichyl-phosphate-D-mannose:protein O-D-mannosyltransferase, EC 2.4.1.109
   Dolichyl phosphate D-mannose + Protein serine ⇌ Dolichyl phosphate + O-D-Mannosylprotein  (cytosol)
   Genes: gnl_DSMZ_unitig_0_quiver_consensus_420695_419262

3. Dolichyl-phosphate-D-mannose:protein O-D-mannosyltransferase, EC 2.4.1.109
   Dolichyl phosphate + O-D-Mannosylprotein → H+ + Dolichyl phosphate D-mannose + Protein  (cytosol)
   Genes: gnl_DSMZ_unitig_0_quiver_consensus_420695_419262